A KEGG organism pathway
Organism: Klebsiella pneumoniae subsp. pneumoniae KPNIH27 (Prokaryotes > Bacteria > Enterobacteria > Klebsiella)
The steps and any description are KEGG's general ones. This genome's genes are matched to them by orthology.
Only part of this genome's gene assignments is listed here.

Genes
  metH (KPNIH27_01310): 5-methyltetrahydrofolate--homocysteine methyltransferase [K00548; EC 2.1.1.13]

Name of this pathway: Cobalamin transport and metabolism - Klebsiella pneumoniae subsp. pneumoniae KPNIH27
KEGG pathway kpz04980
Class: Organismal Systems > Digestive system
